AGORA2 Staphylococcus aureus M0329: Pyrimidine catabolism
Organism: Staphylococcus aureus M0329
10 reactions and 4 genes.

1. DCMP Deaminase (DCMPDA), EC 3.5.4.12
   dCMP + Water + proton ⇌ dUMP + Ammonium  (cytosol)
   Genes: SYI_RS12250

2. 5-Nucleotidase (dUMP) (NTD1), EC 3.1.3.5, 3.1.3.89
   dUMP + Water → Deoxyuridine + hydrogenphosphate  (cytosol)
   Genes: SYI_RS17925

3. 5-Nucleotidase (UMP) (NTD2), EC 3.1.3.5
   Water + UMP → hydrogenphosphate + Uridine  (cytosol)
   Genes: SYI_RS17925

4. Pyrimidine-Nucleoside Phosphorylase (Uracil) (PYNP2r), EC 2.4.2.2, 2.4.2.3
   hydrogenphosphate + Uridine ⇌ alpha-D-Ribose 1-phosphate + uracil  (cytosol)
   Genes: SYI_RS14980

5. pyrimidine nucleoside phosphorylase cytosine (PYNP1r), EC 2.4.2.2
   cytosine + alpha-D-Ribose 1-phosphate ⇌ Cytidine + hydrogenphosphate  (cytosol)
   Genes: SYI_RS14980

6. Cytidine Deaminase (CYTD), EC 3.5.4.5
   Cytidine + Water + proton → Ammonium + Uridine  (cytosol)
   Genes: SYI_RS12150

7. 5-Nucleotidase (dCMP) (NTD3), EC 3.1.3.5, 3.1.3.89
   dCMP + Water → Deoxycytidine + hydrogenphosphate  (cytosol)
   Genes: SYI_RS17925

8. Deoxycytidine Deaminase (DCYTD), EC 3.5.4.5
   Deoxycytidine + Water + proton → Deoxyuridine + Ammonium  (cytosol)
   Genes: SYI_RS12150

9. 5-Nucleotidase (CMP) (NTD4), EC 3.1.3.5, 3.1.3.91
   CMP + Water → Cytidine + hydrogenphosphate  (cytosol)
   Genes: SYI_RS17925

10. 5-Nucleotidase (dTMP) (NTD5), EC 3.1.3.35, 3.1.3.5, 3.1.3.89
   dTMP + Water → hydrogenphosphate + Thymidine  (cytosol)
   Genes: SYI_RS17925